Pathway: Cysteine and methionine metabolism - Leishmania sp. Ghana 2012 LV757
KEGG pathway leis00270
Organism: Leishmania sp. Ghana 2012 LV757 (Eukaryotes > Protists > Euglenozoa > Kinetoplasts)
Genes are placed on KEGG's reference pathway by orthology. The organism may not use every step.
Class: Metabolism > Amino acid metabolism

Cysteine and methionine are sulfur-containing amino acids. Cysteine is synthesized from serine through different pathways in different organism groups. In bacteria and plants, cysteine is converted from serine (via acetylserine) by transfer of hydrogen sulfide. In animals, methionine-derived homocysteine is used as sulfur source and its condensation product with serine (cystathionine) is converted to cysteine. Cysteine is metabolized to pyruvate in multiple routes. Methionine is an essential amino acid, which animals cannot synthesize. In bacteria and plants, methionine is synthesized from aspartate. S-Adenosylmethionine (SAM), synthesized from methionine and ATP, is a methyl group donor in many important transfer reactions including DNA methylation for regulation of gene expression. SAM may also be used to regenerate methionine in the methionine salvage pathway.

## Methionine salvage pathway (module M00034, complete in this genome)
1) L-Methionine => S-Adenosyl-L-methionine. Orthophosphate + Diphosphate + S-Adenosyl-L-methionine <=> ATP + L-Methionine + H2O (R00177, EC 2.5.1.6). Catalysed by S-adenosylmethionine synthetase: GH5_02924 (94178423).
2) S-Adenosyl-L-methionine => S-Adenosylmethioninamine. S-Adenosyl-L-methionine + H+ <=> S-Adenosylmethioninamine + CO2 (R00178, EC 4.1.1.50). Catalysed by S-adenosylmethionine decarboxylase: GH5_02880 (94178381).
3) S-Adenosylmethioninamine => 5'-Methylthioadenosine. S-Adenosylmethioninamine + Putrescine <=> 5'-Methylthioadenosine + Spermidine (R01920, EC 2.5.1.16). Catalysed by spermidine synthase: GH5_07681 (94182911).
4) 5'-Methylthioadenosine => 5-Methylthio-D-ribose. Reaction R01401. No gene is listed for this step.
5) 5-Methylthio-D-ribose => S-Methyl-5-thio-D-ribose 1-phosphate. Reaction R04143. No gene is listed for this step.
Alternative to steps 4-5: 5'-Methylthioadenosine => S-Methyl-5-thio-D-ribose 1-phosphate. 5'-Methylthioadenosine + Orthophosphate <=> Adenine + S-Methyl-5-thio-D-ribose 1-phosphate (R01402, EC 2.4.2.28). Catalysed by 5'-methylthioadenosine phosphorylase: GH5_07996 (94183216).
6) S-Methyl-5-thio-D-ribose 1-phosphate <=> S-Methyl-5-thio-D-ribulose 1-phosphate (R04420, EC 5.3.1.23). Catalysed by methylthioribose-1-phosphate isomerase: GH5_00539 (94176179).
7) S-Methyl-5-thio-D-ribulose 1-phosphate => 2,3-Diketo-5-methylthiopentyl-1-phosphate. S-Methyl-5-thio-D-ribulose 1-phosphate <=> 2,3-Diketo-5-methylthiopentyl-1-phosphate + H2O (R07392, EC 4.2.1.109). Catalysed by methylthioribulose-1-phosphate dehydratase: GH5_04064 (94179518).
8) 2,3-Diketo-5-methylthiopentyl-1-phosphate => 2-Hydroxy-3-keto-5-methylthiopentenyl-1-phosphate. Reaction R07393. No gene is listed for this step.
9) 2-Hydroxy-3-keto-5-methylthiopentenyl-1-phosphate => 1,2-Dihydroxy-5-(methylthio)pent-1-en-3-one. Reaction R07394. No gene is listed for this step.
Alternative to steps 8-9: 2,3-Diketo-5-methylthiopentyl-1-phosphate => 1,2-Dihydroxy-5-(methylthio)pent-1-en-3-one. 2,3-Diketo-5-methylthiopentyl-1-phosphate + H2O <=> 1,2-Dihydroxy-5-(methylthio)pent-1-en-3-one + Orthophosphate (R07395, EC 3.1.3.77). Catalysed by enolase-phosphatase E1: GH5_00637 (94176275).
10) 1,2-Dihydroxy-5-(methylthio)pent-1-en-3-one => 4-Methylthio-2-oxobutanoic acid. 1,2-Dihydroxy-5-(methylthio)pent-1-en-3-one + Oxygen <=> 4-Methylthio-2-oxobutanoic acid + Formate (R07364, EC 1.13.11.54). Catalysed by 1,2-dihydroxy-3-keto-5-methylthiopentene dioxygenase: GH5_02165 (94177707), GH5_06007 (94181353).
11) 4-Methylthio-2-oxobutanoic acid => L-Methionine. 4-Methylthio-2-oxobutanoic acid + L-Glutamate <=> L-Methionine + 2-Oxoglutarate (R07396, EC 2.6.1.5). Catalysed by tyrosine aminotransferase: GH5_00252 (94175902), GH5_00254 (94175904), GH5_00255 (94175905).

## Methionine degradation (module M00035, complete in this genome)
1) L-Methionine => S-Adenosyl-L-methionine. Reaction R00177 (GH5_02924), as in step 1 of module M00034.
2) S-Adenosyl-L-methionine => S-Adenosyl-L-homocysteine. S-Adenosyl-L-methionine + DNA cytosine <=> S-Adenosyl-L-homocysteine + 5-Methylcytosine in DNA (R04858, EC 2.1.1.37). Catalysed by DNA (cytosine-5)-methyltransferase 1: GH5_04336 (94179776).
3) S-Adenosyl-L-homocysteine => L-Homocysteine. S-Adenosyl-L-homocysteine + H2O <=> Adenosine + L-Homocysteine (R00192, EC 3.13.2.1). Catalysed by adenosylhomocysteinase: GH5_00430 (94176075).
4) L-Serine + L-Homocysteine => L-Cystathionine. L-Serine + L-Homocysteine <=> L-Cystathionine + H2O (R01290, EC 4.2.1.22). Catalysed by cystathionine beta-synthase: GH5_06735 (94182022).

## Cysteine biosynthesis, serine => cysteine (module M00021, complete in this genome)
1) L-Serine <=> O-Acetyl-L-serine. L-Serine + Acetyl-CoA <=> O-Acetyl-L-serine + CoA (R00586, EC 2.3.1.30). Catalysed by serine O-acetyltransferase: GH5_02004 (94177553).
2) O-Acetyl-L-serine + Hydrogen sulfide => L-Cysteine. O-Acetyl-L-serine + Hydrogen sulfide <=> L-Cysteine + Acetate (R00897, EC 2.5.1.47). Catalysed by cysteine synthase: GH5_00394 (94176040).

## Methionine biosynthesis, aspartate => homoserine => methionine (module M00017, partly present)
1) L-Aspartate => 4-Phospho-L-aspartate. Reaction R00480. No gene is listed for this step.
2) 4-Phospho-L-aspartate => L-Aspartate 4-semialdehyde. Reaction R02291. No gene is listed for this step.
3) L-Aspartate 4-semialdehyde <=> L-Homoserine. L-Homoserine + NAD+ <=> L-Aspartate 4-semialdehyde + NADH + H+ (R01773, EC 1.1.1.3). Catalysed by homoserine dehydrogenase: GH5_06459 (94181762). Alternatively: L-Homoserine + NADP+ <=> L-Aspartate 4-semialdehyde + NADPH + H+ (R01775, EC 1.1.1.3). Catalysed by homoserine dehydrogenase: GH5_06459.
4) L-Homoserine <=> O-Succinyl-L-homoserine. Reaction R01777. No gene is listed for this step.
5) O-Succinyl-L-homoserine => L-Cystathionine. Reaction R03260. No gene is listed for this step.
6) From the product of step 3: L-Homoserine => O-Phospho-L-homoserine. ATP + L-Homoserine <=> ADP + O-Phospho-L-homoserine (R01771, EC 2.7.1.39). Catalysed by homoserine kinase: GH5_02877 (94178378).
7) O-Phospho-L-homoserine => L-Cystathionine. Reaction R13363. No gene is listed for this step.
8) L-Cystathionine => L-Homocysteine. L-Cystathionine + H2O <=> L-Homocysteine + Ammonia + Pyruvate (R01286, EC 4.4.1.13). Catalysed by kynurenine---oxoglutarate transaminase / cysteine-S-conjugate beta-lyase / glutamine---phenylpyruvate transaminase: GH5_02336 (94177855); cysteine-S-conjugate beta-lyase: GH5_05565 (94180932).
9) L-Homocysteine => L-Methionine. 5-Methyltetrahydrofolate + L-Homocysteine <=> Tetrahydrofolate + L-Methionine (R00946, EC 2.1.1.13). Catalysed by 5-methyltetrahydrofolate--homocysteine methyltransferase: GH5_06439 (94181745). Alternatively: 5-Methyltetrahydropteroyltri-L-glutamate + L-Homocysteine <=> Tetrahydropteroyltri-L-glutamate + L-Methionine (R04405, EC 2.1.1.14). Catalysed by 5-methyltetrahydropteroyltriglutamate--homocysteine methyltransferase: GH5_03859 (94179316).

## Further reactions
1,2-Dihydroxy-5-(methylthio)pent-1-en-3-one => 3-(Methylthio)propanoate. 1,2-Dihydroxy-5-(methylthio)pent-1-en-3-one + Oxygen <=> 3-(Methylthio)propanoate + Formate + CO (R07363, EC 1.13.11.53). Catalysed by 1,2-dihydroxy-3-keto-5-methylthiopentene dioxygenase: GH5_02165, GH5_06007.
2-Oxobutanoate <=> (S)-2-Aminobutanoate. (S)-2-Aminobutanoate + 2-Oxoglutarate <=> 2-Oxobutanoate + L-Glutamate (R10991, EC 2.6.1.42). Catalysed by branched-chain amino acid aminotransferase: GH5_04684 (94180108).
(S)-2-Aminobutanoate => gamma-L-Glutamyl-L-2-aminobutyrate. ATP + L-Glutamate + (S)-2-Aminobutanoate <=> ADP + Orthophosphate + gamma-L-Glutamyl-L-2-aminobutyrate (R10993, EC 6.3.2.2). Catalysed by glutamate---cysteine ligase catalytic subunit: GH5_07182 (94182444).
gamma-L-Glutamyl-L-2-aminobutyrate => Ophthalmate. ATP + gamma-L-Glutamyl-L-2-aminobutyrate + Glycine <=> ADP + Orthophosphate + Ophthalmate (R10994, EC 6.3.2.3). Catalysed by glutathione synthase: GH5_05610 (94180973).
L-Cysteine <=> Pyruvate. L-Cysteine + H2O <=> Hydrogen sulfide + Pyruvate + Ammonia (R00782, EC 4.4.1.13). Catalysed by kynurenine---oxoglutarate transaminase / cysteine-S-conjugate beta-lyase / glutamine---phenylpyruvate transaminase: GH5_02336; cysteine-S-conjugate beta-lyase: GH5_05565.
3-Sulfino-L-alanine => 3-Sulfinylpyruvate. 3-Sulfino-L-alanine + 2-Oxoglutarate <=> 3-Sulfinylpyruvate + L-Glutamate (R02619, EC 2.6.1.1). Catalysed by aspartate aminotransferase, cytoplasmic: GH5_00852 (94176481); aspartate aminotransferase, mitochondrial: GH5_04785 (94180205).
Mercaptopyruvate => Pyruvate. Mercaptopyruvate + Thioredoxin <=> Hydrogen sulfide + Pyruvate + Thioredoxin disulfide (R03105, EC 2.8.1.2). Catalysed by thiosulfate/3-mercaptopyruvate sulfurtransferase: GH5_08012 (94183230).
L-Cysteine <=> Mercaptopyruvate. L-Cysteine + 2-Oxoglutarate <=> Mercaptopyruvate + Glutamate (R00896, EC 2.6.1.1). Catalysed by aspartate aminotransferase, cytoplasmic: GH5_00852; aspartate aminotransferase, mitochondrial: GH5_04785.
L-Cysteate <=> 3-Sulfopyruvate. L-Cysteate + 2-Oxoglutarate <=> 3-Sulfopyruvate + L-Glutamate (R02433, EC 2.6.1.1). Catalysed by aspartate aminotransferase, cytoplasmic: GH5_00852; aspartate aminotransferase, mitochondrial: GH5_04785.
L-Cystine => Thiocysteine. L-Cystine + H2O <=> Pyruvate + Ammonia + Thiocysteine (R02408, EC 4.4.1.13). Catalysed by kynurenine---oxoglutarate transaminase / cysteine-S-conjugate beta-lyase / glutamine---phenylpyruvate transaminase: GH5_02336; cysteine-S-conjugate beta-lyase: GH5_05565.
O-Phospho-L-serine => L-Cysteine. O-Phospho-L-serine + Hydrogen sulfide <=> L-Cysteine + Orthophosphate (R07274, EC 2.5.1.47). Catalysed by cysteine synthase: GH5_00394.
(2R)-3-Sulfolactate <=> 3-Sulfopyruvate. (2R)-3-Sulfolactate + NAD+ <=> 3-Sulfopyruvate + NADH + H+ (R07136, EC 1.1.1.37). Catalysed by malate dehydrogenase: GH5_04181 (94179630); malate dehydrogenase: GH5_01759 (94177322), GH5_01760 (94177323), GH5_01761 (94177324), GH5_01762 (94177325), GH5_07413 (94182666).

## Modules complete in this genome
Cysteine biosynthesis, serine => cysteine (M00021)
Methionine degradation (M00035)
Methionine salvage pathway (M00034)
